A KEGG organism pathway
Organism: Geminocystis sp. NIES-3709 (Prokaryotes > Bacteria > Cyanobacteriota > Geminocystis)
The steps and any description are KEGG's general ones. This genome's genes are matched to them by orthology.

## Reactions
  Phenylpyruvate <=> L-Phenylalanine. L-Phenylalanine + 2-Oxoglutarate <=> Phenylpyruvate + L-Glutamate (R00694, EC 2.6.1.1, 2.6.1.9). Catalysed by aspartate aminotransferase: GM3709_569; histidinol-phosphate aminotransferase: GM3709_910.
  2-Phenylacetamide => Phenylacetic acid. 2-Phenylacetamide + H2O <=> Phenylacetic acid + Ammonia (R02540, EC 3.5.1.4). Catalysed by amidase: GM3709_3055.
  L-Phenylalanine => 2-Phenylacetamide. L-Phenylalanine + Oxygen <=> 2-Phenylacetamide + CO2 (R00698, EC 1.11.1.21). Catalysed by catalase-peroxidase: GM3709_3611.

This pathway is Phenylalanine metabolism - Geminocystis sp. NIES-3709.
KEGG pathway gen00360
Class: Metabolism > Amino acid metabolism
